Gallimonas_sp944367465_corn_gapFilled_adapted (ParkinsonLab/Chicken_microbiome): THRBIOSYN-GS
Organism: an organism or community that the file does not name
5 reactions and 3 genes.

1. O-phospho-L-homoserine phosphate-lyase (adding water;L-threonine-forming) (rxn01069_c0), EC 4.2.3.1
   H2O + O-Phospho-L-homoserine <=> Phosphate + L-Threonine  (cytosol)
   Genes: k141_843_1284_1

2. L-Homoserine:NAD+ oxidoreductase (rxn01301_c0), EC 1.1.1.3
   H+ + NADH + L-Aspartate4-semialdehyde => NAD + L-Homoserine  (cytosol)
   Genes: k141_278_3589_4806

3. L-Homoserine:NADP+ oxidoreductase (rxn01302_c0), EC 1.1.1.3
   H+ + NADPH + L-Aspartate4-semialdehyde => NADP + L-Homoserine  (cytosol)
   Genes: k141_278_3589_4806

4. L-Aspartate-4-semialdehyde:NADP+ oxidoreductase (phosphorylating) (rxn01643_c0), EC 1.2.1.11
   Phosphate + NADP + L-Aspartate4-semialdehyde <=> H+ + NADPH + 4-Phospho-L-aspartate  (cytosol)
   Genes: k141_394_1101_97

5. O-Phospho-4-hydroxy-L-threonine phospho-lyase (adding water) (rxn03446_c0), EC 4.2.3.1
   H2O + 4-(Phosphonooxy)-threonine <=> Phosphate + 4-Hydroxy-L-threonine  (cytosol)
   Genes: k141_843_1284_1

Genes: k141_843_1284_1, k141_278_3589_4806, k141_394_1101_97